A KEGG organism pathway
Organism: Leuconostoc mesenteroides KFRI-MG (Prokaryotes > Bacteria > Bacilli > Leuconostoc)
Derived from the reference map by orthology, which does not show that the pathway is active here.

Reaction sequence 1
(1) Pyruvate => (S)-2-Acetolactate. (S)-2-Acetolactate + CO2 <=> 2 Pyruvate (R00226, EC 2.2.1.6). Catalysed by acetolactate synthase I/II/III large subunit: LMES_0452, LMES_1711; acetolactate synthase I/III small subunit: LMES_1710.
(2) (S)-2-Acetolactate <=> 3-Hydroxy-3-methyl-2-oxobutanoic acid (R05071, EC 1.1.1.86). Catalysed by ketol-acid reductoisomerase: LMES_1709.
(3) 3-Hydroxy-3-methyl-2-oxobutanoic acid => (R)-2,3-Dihydroxy-3-methylbutanoate. (R)-2,3-Dihydroxy-3-methylbutanoate + NADP+ <=> 3-Hydroxy-3-methyl-2-oxobutanoic acid + NADPH + H+ (R04440, EC 1.1.1.86). Catalysed by ketol-acid reductoisomerase: LMES_1709.
- Alternative to steps 2-3: (S)-2-Acetolactate => (R)-2,3-Dihydroxy-3-methylbutanoate. (R)-2,3-Dihydroxy-3-methylbutanoate + NADP+ <=> (S)-2-Acetolactate + NADPH + H+ (R04439, EC 1.1.1.86). Catalysed by ketol-acid reductoisomerase: LMES_1709.
(4) (R)-2,3-Dihydroxy-3-methylbutanoate => 3-Methyl-2-oxobutanoic acid. (R)-2,3-Dihydroxy-3-methylbutanoate <=> 3-Methyl-2-oxobutanoic acid + H2O (R04441, EC 4.2.1.9). Catalysed by dihydroxy-acid dehydratase: LMES_1790.
(5) 3-Methyl-2-oxobutanoic acid <=> L-Valine. L-Valine + 2-Oxoglutarate <=> 3-Methyl-2-oxobutanoic acid + L-Glutamate (R01214, EC 2.6.1.42). Catalysed by branched-chain amino acid aminotransferase: LMES_1101.
(6) New starting compound: 2-Oxobutanoate => (S)-2-Aceto-2-hydroxybutanoate. Pyruvate + 2-Oxobutanoate <=> (S)-2-Aceto-2-hydroxybutanoate + CO2 (R08648, EC 2.2.1.6). Catalysed by acetolactate synthase I/II/III large subunit: LMES_0452, LMES_1711; acetolactate synthase I/III small subunit: LMES_1710.
(7) (S)-2-Aceto-2-hydroxybutanoate <=> (R)-3-Hydroxy-3-methyl-2-oxopentanoate (R05069, EC 1.1.1.86). Catalysed by ketol-acid reductoisomerase: LMES_1709.
(8) (R)-3-Hydroxy-3-methyl-2-oxopentanoate => (R)-2,3-Dihydroxy-3-methylpentanoate. (R)-2,3-Dihydroxy-3-methylpentanoate + NADP+ <=> (R)-3-Hydroxy-3-methyl-2-oxopentanoate + NADPH + H+ (R05068, EC 1.1.1.86). Catalysed by ketol-acid reductoisomerase: LMES_1709.
(9) (R)-2,3-Dihydroxy-3-methylpentanoate => (S)-3-Methyl-2-oxopentanoic acid. (R)-2,3-Dihydroxy-3-methylpentanoate <=> (S)-3-Methyl-2-oxopentanoic acid + H2O (R05070, EC 4.2.1.9). Catalysed by dihydroxy-acid dehydratase: LMES_1790.
(10) (S)-3-Methyl-2-oxopentanoic acid <=> L-Isoleucine. L-Isoleucine + 2-Oxoglutarate <=> (S)-3-Methyl-2-oxopentanoic acid + L-Glutamate (R02199, EC 2.6.1.42). Catalysed by branched-chain amino acid aminotransferase: LMES_1101.

Reaction sequence 2 (genes listed for only part of it)
(1) L-Aspartate => 4-Phospho-L-aspartate. ATP + L-Aspartate <=> ADP + 4-Phospho-L-aspartate (R00480, EC 2.7.2.4). Catalysed by aspartate kinase: LMES_0708.
(2) 4-Phospho-L-aspartate => L-Aspartate 4-semialdehyde. L-Aspartate 4-semialdehyde + Orthophosphate + NADP+ <=> 4-Phospho-L-aspartate + NADPH + H+ (R02291, EC 1.2.1.11). Catalysed by aspartate-semialdehyde dehydrogenase: LMES_1692.
(3) L-Aspartate 4-semialdehyde => L-Homoserine. L-Homoserine + NAD+ <=> L-Aspartate 4-semialdehyde + NADH + H+ (R01773, EC 1.1.1.3). Catalysed by homoserine dehydrogenase: LMES_0710. Alternatively: L-Homoserine + NADP+ <=> L-Aspartate 4-semialdehyde + NADPH + H+ (R01775, EC 1.1.1.3). Catalysed by homoserine dehydrogenase: LMES_0710.
(4) L-Homoserine => O-Succinyl-L-homoserine. Succinyl-CoA + L-Homoserine <=> CoA + O-Succinyl-L-homoserine (R01777, EC 2.3.1.46). Catalysed by homoserine O-succinyltransferase/O-acetyltransferase: LMES_1574.
(5) O-Succinyl-L-homoserine => L-Cystathionine. O-Succinyl-L-homoserine + L-Cysteine <=> L-Cystathionine + Succinate (R03260, EC 2.5.1.48). Catalysed by cystathionine gamma-synthase: LMES_1045, LMES_1573.
(6) From the product of step 3: L-Homoserine => O-Phospho-L-homoserine. ATP + L-Homoserine <=> ADP + O-Phospho-L-homoserine (R01771, EC 2.7.1.39). Catalysed by homoserine kinase: LMES_0709.
(7) O-Phospho-L-homoserine => L-Cystathionine. Reaction R13363. No gene is listed for this step.
(8) L-Cystathionine => L-Homocysteine. L-Cystathionine + H2O <=> L-Homocysteine + Ammonia + Pyruvate (R01286, EC 4.4.1.13). Catalysed by cysteine-S-conjugate beta-lyase: LMES_1070, LMES_1572.
(9) L-Homocysteine => L-Methionine. 5-Methyltetrahydropteroyltri-L-glutamate + L-Homocysteine <=> Tetrahydropteroyltri-L-glutamate + L-Methionine (R04405, EC 2.1.1.14). Catalysed by 5-methyltetrahydropteroyltriglutamate--homocysteine methyltransferase: LMES_1563.

Reaction sequence 3
(1) Chorismate => Anthranilate. Chorismate + Ammonia <=> Anthranilate + Pyruvate + H2O (R00985, EC 4.1.3.27). Catalysed by anthranilate synthase component I: LMES_0980; anthranilate synthase component II: LMES_0979. Alternatively: Chorismate + L-Glutamine <=> Anthranilate + Pyruvate + L-Glutamate (R00986, EC 4.1.3.27). Catalysed by anthranilate synthase component I: LMES_0980; anthranilate synthase component II: LMES_0979.
(2) Anthranilate => N-(5-Phospho-D-ribosyl)anthranilate. N-(5-Phospho-D-ribosyl)anthranilate + Diphosphate <=> Anthranilate + 5-Phospho-alpha-D-ribose 1-diphosphate (R01073, EC 2.4.2.18). Catalysed by anthranilate phosphoribosyltransferase: LMES_0984.
(3) N-(5-Phospho-D-ribosyl)anthranilate <=> 1-(2-Carboxyphenylamino)-1-deoxy-D-ribulose 5-phosphate (R03509, EC 5.3.1.24). Catalysed by phosphoribosylanthranilate isomerase: LMES_0982.
(4) 1-(2-Carboxyphenylamino)-1-deoxy-D-ribulose 5-phosphate => Indoleglycerol phosphate. 1-(2-Carboxyphenylamino)-1-deoxy-D-ribulose 5-phosphate <=> Indoleglycerol phosphate + CO2 + H2O (R03508, EC 4.1.1.48). Catalysed by indole-3-glycerol phosphate synthase: LMES_0983.
(5) Indoleglycerol phosphate => L-Tryptophan. L-Serine + Indoleglycerol phosphate <=> L-Tryptophan + D-Glyceraldehyde 3-phosphate + H2O (R02722, EC 4.2.1.20). Catalysed by tryptophan synthase alpha chain: LMES_0981; tryptophan synthase beta chain: LMES_0985.

Reaction sequence 4
(1) Glycerone phosphate <=> D-Glyceraldehyde 3-phosphate. D-Glyceraldehyde 3-phosphate <=> Glycerone phosphate (R01015, EC 5.3.1.1). Catalysed by triosephosphate isomerase (TIM): LMES_0185.
(2) D-Glyceraldehyde 3-phosphate <=> 3-Phospho-D-glyceroyl phosphate. D-Glyceraldehyde 3-phosphate + Orthophosphate + NAD+ <=> 3-Phospho-D-glyceroyl phosphate + NADH + H+ (R01061, EC 1.2.1.12). Catalysed by glyceraldehyde 3-phosphate dehydrogenase (phosphorylating): LMES_0247.
(3) 3-Phospho-D-glyceroyl phosphate <=> 3-Phospho-D-glycerate. ATP + 3-Phospho-D-glycerate <=> ADP + 3-Phospho-D-glyceroyl phosphate (R01512, EC 2.7.2.3). Catalysed by phosphoglycerate kinase: LMES_1675.
(4) 3-Phospho-D-glycerate <=> 2-Phospho-D-glycerate. 2-Phospho-D-glycerate <=> 3-Phospho-D-glycerate (R01518, EC 5.4.2.11). Catalysed by 2,3-bisphosphoglycerate-dependent phosphoglycerate mutase: LMES_0707, LMES_1381, LMES_1629.
(5) 2-Phospho-D-glycerate <=> Phosphoenolpyruvate. 2-Phospho-D-glycerate <=> Phosphoenolpyruvate + H2O (R00658, EC 4.2.1.11). Catalysed by enolase 1/2/3: LMES_0186.
(6) Phosphoenolpyruvate => Pyruvate. ATP + Pyruvate <=> ADP + Phosphoenolpyruvate (R00200, EC 2.7.1.40). Catalysed by pyruvate kinase: LMES_0699.

Reaction sequence 5
(1) L-Glutamate => N-Acetyl-L-glutamate. Acetyl-CoA + L-Glutamate <=> CoA + N-Acetyl-L-glutamate (R00259, EC 2.3.1.1). Catalysed by glutamate N-acetyltransferase / amino-acid N-acetyltransferase: LMES_0039.
(2) N-Acetyl-L-glutamate => N-Acetyl-L-glutamate 5-phosphate. ATP + N-Acetyl-L-glutamate <=> ADP + N-Acetyl-L-glutamate 5-phosphate (R02649, EC 2.7.2.8). Catalysed by acetylglutamate kinase: LMES_0038.
(3) N-Acetyl-L-glutamate 5-phosphate => N-Acetyl-L-glutamate 5-semialdehyde. N-Acetyl-L-glutamate 5-semialdehyde + Orthophosphate + NADP+ <=> N-Acetyl-L-glutamate 5-phosphate + NADPH + H+ (R03443, EC 1.2.1.38). Catalysed by N-acetyl-gamma-glutamyl-phosphate reductase: LMES_0040.
(4) N-Acetyl-L-glutamate 5-semialdehyde => N-Acetylornithine. N-Acetylornithine + 2-Oxoglutarate <=> N-Acetyl-L-glutamate 5-semialdehyde + L-Glutamate (R02283, EC 2.6.1.11). Catalysed by acetylornithine/N-succinyldiaminopimelate aminotransferase: LMES_0037.
(5) N-Acetylornithine => L-Ornithine. N-Acetylornithine + L-Glutamate <=> L-Ornithine + N-Acetyl-L-glutamate (R02282, EC 2.3.1.35). Catalysed by glutamate N-acetyltransferase / amino-acid N-acetyltransferase: LMES_0039.

Reaction sequence 6
(1) L-Glutamate => L-Glutamyl 5-phosphate. ATP + L-Glutamate <=> ADP + L-Glutamyl 5-phosphate (R00239, EC 2.7.2.11). Catalysed by glutamate 5-kinase: LMES_0237.
(2) L-Glutamyl 5-phosphate => L-Glutamate 5-semialdehyde. L-Glutamate 5-semialdehyde + Orthophosphate + NADP+ <=> L-Glutamyl 5-phosphate + NADPH + H+ (R03313, EC 1.2.1.41). Catalysed by glutamate-5-semialdehyde dehydrogenase: LMES_0238.
(3) L-Glutamate 5-semialdehyde => (S)-1-Pyrroline-5-carboxylate. L-Glutamate 5-semialdehyde <=> (S)-1-Pyrroline-5-carboxylate + H2O (R03314). Non-enzymatic.
(4) (S)-1-Pyrroline-5-carboxylate => L-Proline. L-Proline + NADP+ <=> (S)-1-Pyrroline-5-carboxylate + NADPH + H+ (R01251, EC 1.5.1.2). Catalysed by pyrroline-5-carboxylate reductase: LMES_1617.

Reaction sequence 7
(1) Carbamoyl phosphate + L-Ornithine => L-Citrulline. Carbamoyl phosphate + L-Ornithine <=> Orthophosphate + L-Citrulline (R01398, EC 2.1.3.3). Catalysed by ornithine carbamoyltransferase: LMES_1236.
(2) L-Citrulline + L-Aspartate => N-(L-Arginino)succinate. ATP + L-Citrulline + L-Aspartate <=> AMP + Diphosphate + N-(L-Arginino)succinate (R01954, EC 6.3.4.5). Catalysed by argininosuccinate synthase: LMES_1238.
(3) N-(L-Arginino)succinate => L-Arginine + Fumarate. N-(L-Arginino)succinate <=> Fumarate + L-Arginine (R01086, EC 4.3.2.1). Catalysed by argininosuccinate lyase: LMES_1237.

Reaction sequence 8
(1) L-Serine => O-Acetyl-L-serine. L-Serine + Acetyl-CoA <=> O-Acetyl-L-serine + CoA (R00586, EC 2.3.1.30). Catalysed by serine O-acetyltransferase: LMES_0763, LMES_1071.
(2) O-Acetyl-L-serine + Hydrogen sulfide => L-Cysteine. O-Acetyl-L-serine + Hydrogen sulfide <=> L-Cysteine + Acetate (R00897, EC 2.5.1.47). Catalysed by cysteine synthase: LMES_1069.

Reaction sequence 9 (genes listed for only part of it)
(1) L-Aspartate => 4-Phospho-L-aspartate. Reaction R00480 (LMES_0708), as in step 1 of reaction sequence 2.
(2) 4-Phospho-L-aspartate => L-Aspartate 4-semialdehyde. Reaction R02291 (LMES_1692), as in step 2 of reaction sequence 2.
(3) L-Aspartate 4-semialdehyde => (2S,4S)-4-Hydroxy-2,3,4,5-tetrahydrodipicolinate. L-Aspartate 4-semialdehyde + Pyruvate <=> (2S,4S)-4-Hydroxy-2,3,4,5-tetrahydrodipicolinate + H2O (R10147, EC 4.3.3.7). Catalysed by 4-hydroxy-tetrahydrodipicolinate synthase: LMES_0596.
(4) (2S,4S)-4-Hydroxy-2,3,4,5-tetrahydrodipicolinate => 2,3,4,5-Tetrahydrodipicolinate. 2,3,4,5-Tetrahydrodipicolinate + NAD+ + H2O <=> (2S,4S)-4-Hydroxy-2,3,4,5-tetrahydrodipicolinate + NADH + H+ (R04198, EC 1.17.1.8). Catalysed by 4-hydroxy-tetrahydrodipicolinate reductase: LMES_0597. Alternatively: 2,3,4,5-Tetrahydrodipicolinate + NADP+ + H2O <=> (2S,4S)-4-Hydroxy-2,3,4,5-tetrahydrodipicolinate + NADPH + H+ (R04199, EC 1.17.1.8). Catalysed by 4-hydroxy-tetrahydrodipicolinate reductase: LMES_0597.
(5) 2,3,4,5-Tetrahydrodipicolinate => N-Acetyl-L-2-amino-6-oxopimelate. Reaction R04364. No gene is listed for this step.
(6) N-Acetyl-L-2-amino-6-oxopimelate => N6-Acetyl-LL-2,6-diaminoheptanedioate. N6-Acetyl-LL-2,6-diaminoheptanedioate + 2-Oxoglutarate <=> N-Acetyl-L-2-amino-6-oxopimelate + L-Glutamate (R04467, EC 2.6.1.-). Catalysed by aminotransferase: LMES_0845, LMES_1040, LMES_1131, LMES_1155, LMES_1597.
(7) N6-Acetyl-LL-2,6-diaminoheptanedioate => LL-2,6-Diaminoheptanedioate. N6-Acetyl-LL-2,6-diaminoheptanedioate + H2O <=> Acetate + LL-2,6-Diaminoheptanedioate (R02733, EC 3.5.1.47). Catalysed by N-acetyldiaminopimelate deacetylase: LMES_0595.
(8) LL-2,6-Diaminoheptanedioate => meso-2,6-Diaminoheptanedioate. Reaction R02735. No gene is listed for this step.
(9) meso-2,6-Diaminoheptanedioate => L-Lysine. meso-2,6-Diaminoheptanedioate <=> L-Lysine + CO2 (R00451, EC 4.1.1.20). Catalysed by diaminopimelate decarboxylase: LMES_0593.

Reaction sequence 10 (genes listed for only part of it)
(1) L-Aspartate => 4-Phospho-L-aspartate. Reaction R00480 (LMES_0708), as in step 1 of reaction sequence 2.
(2) 4-Phospho-L-aspartate => L-Aspartate 4-semialdehyde. Reaction R02291 (LMES_1692), as in step 2 of reaction sequence 2.
(3) L-Aspartate 4-semialdehyde => (2S,4S)-4-Hydroxy-2,3,4,5-tetrahydrodipicolinate. Reaction R10147 (LMES_0596), as in step 3 of reaction sequence 9.
(4) (2S,4S)-4-Hydroxy-2,3,4,5-tetrahydrodipicolinate => 2,3,4,5-Tetrahydrodipicolinate. Reaction R04198 (LMES_0597), as in step 4 of reaction sequence 9. Alternatively: Reaction R04199 (LMES_0597), as in step 4 of reaction sequence 9.
(5) 2,3,4,5-Tetrahydrodipicolinate => N-Succinyl-2-L-amino-6-oxoheptanedioate. Succinyl-CoA + 2,3,4,5-Tetrahydrodipicolinate + H2O <=> CoA + N-Succinyl-2-L-amino-6-oxoheptanedioate (R04365, EC 2.3.1.117). Catalysed by 2,3,4,5-tetrahydropyridine-2,6-dicarboxylate N-succinyltransferase: LMES_0594.
(6) N-Succinyl-2-L-amino-6-oxoheptanedioate => N-Succinyl-LL-2,6-diaminoheptanedioate. N-Succinyl-LL-2,6-diaminoheptanedioate + 2-Oxoglutarate <=> N-Succinyl-2-L-amino-6-oxoheptanedioate + L-Glutamate (R04475, EC 2.6.1.17). Catalysed by acetylornithine/N-succinyldiaminopimelate aminotransferase: LMES_0037.
(7) N-Succinyl-LL-2,6-diaminoheptanedioate => LL-2,6-Diaminoheptanedioate. Reaction R02734. No gene is listed for this step.
(8) LL-2,6-Diaminoheptanedioate => meso-2,6-Diaminoheptanedioate. Reaction R02735. No gene is listed for this step.
(9) meso-2,6-Diaminoheptanedioate => L-Lysine. Reaction R00451 (LMES_0593), as in step 9 of reaction sequence 9.

Reaction sequence 11 (genes listed for only part of it)
(1) 5-Phospho-alpha-D-ribose 1-diphosphate => 1-(5-Phospho-D-ribosyl)-ATP. 1-(5-Phospho-D-ribosyl)-ATP + Diphosphate <=> ATP + 5-Phospho-alpha-D-ribose 1-diphosphate (R01071, EC 2.4.2.17). Catalysed by ATP phosphoribosyltransferase: LMES_1338.
(2) 1-(5-Phospho-D-ribosyl)-ATP => Phosphoribosyl-AMP. 1-(5-Phospho-D-ribosyl)-ATP + H2O <=> Phosphoribosyl-AMP + Diphosphate (R04035, EC 3.6.1.31). Catalysed by phosphoribosyl-ATP pyrophosphohydrolase: LMES_1331.
(3) Phosphoribosyl-AMP => 5-(5-Phospho-D-ribosylaminoformimino)-1-(5-phosphoribosyl)-imidazole-4-carboxamide. Reaction R04037. No gene is listed for this step.
(4) 5-(5-Phospho-D-ribosylaminoformimino)-1-(5-phosphoribosyl)-imidazole-4-carboxamide <=> N-(5'-Phospho-D-1'-ribulosylformimino)-5-amino-1-(5''-phospho-D-ribosyl)-4-imidazolecarboxamide (R04640, EC 5.3.1.16). Catalysed by phosphoribosylformimino-5-aminoimidazole carboxamide ribotide isomerase: LMES_1334.
(5) N-(5'-Phospho-D-1'-ribulosylformimino)-5-amino-1-(5''-phospho-D-ribosyl)-4-imidazolecarboxamide => D-erythro-1-(Imidazol-4-yl)glycerol 3-phosphate. N-(5'-Phospho-D-1'-ribulosylformimino)-5-amino-1-(5''-phospho-D-ribosyl)-4-imidazolecarboxamide + L-Glutamine <=> D-erythro-1-(Imidazol-4-yl)glycerol 3-phosphate + 1-(5'-Phosphoribosyl)-5-amino-4-imidazolecarboxamide + L-Glutamate (R04558, EC 4.3.2.10). Catalysed by imidazole glycerol-phosphate synthase subunit HisF: LMES_1333; imidazole glycerol-phosphate synthase subunit HisH: LMES_1335.
(6) D-erythro-1-(Imidazol-4-yl)glycerol 3-phosphate => 3-(Imidazol-4-yl)-2-oxopropyl phosphate. D-erythro-1-(Imidazol-4-yl)glycerol 3-phosphate <=> 3-(Imidazol-4-yl)-2-oxopropyl phosphate + H2O (R03457, EC 4.2.1.19). Catalysed by imidazoleglycerol-phosphate dehydratase: LMES_1336.
(7) 3-(Imidazol-4-yl)-2-oxopropyl phosphate => L-Histidinol phosphate. L-Histidinol phosphate + 2-Oxoglutarate <=> 3-(Imidazol-4-yl)-2-oxopropyl phosphate + L-Glutamate (R03243, EC 2.6.1.9). Catalysed by histidinol-phosphate aminotransferase: LMES_1330.
(8) L-Histidinol phosphate => L-Histidinol. L-Histidinol phosphate + H2O <=> L-Histidinol + Orthophosphate (R03013, EC 3.1.3.15). Catalysed by histidinol-phosphatase (PHP family): LMES_1343.
(9) L-Histidinol => L-Histidinal. L-Histidinol + NAD+ <=> L-Histidinal + NADH + H+ (R03012, EC 1.1.1.23). Catalysed by histidinol dehydrogenase: LMES_1337.
(10) L-Histidinal => L-Histidine. L-Histidinal + H2O + NAD+ <=> L-Histidine + NADH + H+ (R01163, EC 1.1.1.23). Catalysed by histidinol dehydrogenase: LMES_1337.

Reaction sequence 12 (genes listed for only part of it)
(1) Phosphoenolpyruvate + D-Erythrose 4-phosphate => 2-Dehydro-3-deoxy-D-arabino-heptonate 7-phosphate. Phosphoenolpyruvate + D-Erythrose 4-phosphate + H2O <=> 2-Dehydro-3-deoxy-D-arabino-heptonate 7-phosphate + Orthophosphate (R01826, EC 2.5.1.54). Catalysed by 3-deoxy-7-phosphoheptulonate synthase: LMES_0976.
(2) 2-Dehydro-3-deoxy-D-arabino-heptonate 7-phosphate => 3-Dehydroquinate. 2-Dehydro-3-deoxy-D-arabino-heptonate 7-phosphate <=> 3-Dehydroquinate + Orthophosphate (R03083, EC 4.2.3.4). Catalysed by 3-dehydroquinate synthase: LMES_0975.
(3) 3-Dehydroquinate => 3-Dehydroshikimate. 3-Dehydroquinate <=> 3-Dehydroshikimate + H2O (R03084, EC 4.2.1.10). Catalysed by 3-dehydroquinate dehydratase I: LMES_0969.
(4) 3-Dehydroshikimate => Shikimate. Reaction R02413. No gene is listed for this step.
(5) Shikimate => Shikimate 3-phosphate. ATP + Shikimate <=> ADP + Shikimate 3-phosphate (R02412, EC 2.7.1.71). Catalysed by shikimate kinase: LMES_0971.
(6) Shikimate 3-phosphate => 5-O-(1-Carboxyvinyl)-3-phosphoshikimate. Phosphoenolpyruvate + Shikimate 3-phosphate <=> Orthophosphate + 5-O-(1-Carboxyvinyl)-3-phosphoshikimate (R03460, EC 2.5.1.19). Catalysed by 3-phosphoshikimate 1-carboxyvinyltransferase: LMES_0973.
(7) 5-O-(1-Carboxyvinyl)-3-phosphoshikimate => Chorismate. 5-O-(1-Carboxyvinyl)-3-phosphoshikimate <=> Chorismate + Orthophosphate (R01714, EC 4.2.3.5). Catalysed by chorismate synthase: LMES_0974.

Reaction sequence 13 (genes listed for only part of it)
(1) D-Fructose 6-phosphate + D-Glyceraldehyde 3-phosphate <=> D-Erythrose 4-phosphate + D-Xylulose 5-phosphate (R01067, EC 2.2.1.1). Catalysed by transketolase: LMES_0978.
(2) D-Erythrose 4-phosphate + D-Fructose 6-phosphate <=> Sedoheptulose 7-phosphate + D-Glyceraldehyde 3-phosphate. Reaction R08575. No gene is listed for this step.
(3) Sedoheptulose 7-phosphate + D-Glyceraldehyde 3-phosphate <=> D-Ribose 5-phosphate + D-Xylulose 5-phosphate (R01641, EC 2.2.1.1). Catalysed by transketolase: LMES_0978.
(4) D-Xylulose 5-phosphate <=> D-Ribulose 5-phosphate. D-Ribulose 5-phosphate <=> D-Xylulose 5-phosphate (R01529, EC 5.1.3.1). Catalysed by ribulose-phosphate 3-epimerase: LMES_1287.
(5) D-Ribulose 5-phosphate <=> D-Ribose 5-phosphate. D-Ribose 5-phosphate <=> D-Ribulose 5-phosphate (R01056, EC 5.3.1.6). Catalysed by ribose 5-phosphate isomerase A: LMES_0125, LMES_0557, LMES_0717.

Reaction sequence 14 (genes listed for only part of it)
(1) Pyruvate => (R)-2-Methylmalate. Reaction R07399. No gene is listed for this step.
(2) (R)-2-Methylmalate => 2-Methylmaleate. (R)-2-Methylmalate <=> 2-Methylmaleate + H2O (R03896, EC 4.2.1.35). Catalysed by 3-isopropylmalate/(R)-2-methylmalate dehydratase large subunit: LMES_1780; 3-isopropylmalate/(R)-2-methylmalate dehydratase small subunit: LMES_1779.
(3) 2-Methylmaleate => D-erythro-3-Methylmalate. 2-Methylmaleate + H2O <=> D-erythro-3-Methylmalate (R03898, EC 4.2.1.35). Catalysed by 3-isopropylmalate/(R)-2-methylmalate dehydratase large subunit: LMES_1780; 3-isopropylmalate/(R)-2-methylmalate dehydratase small subunit: LMES_1779.
(4) D-erythro-3-Methylmalate => 2-Oxobutanoate. 2-Oxobutanoate + CO2 + NADH + H+ <=> D-erythro-3-Methylmalate + NAD+ (R00994, EC 1.1.1.85). Catalysed by 3-isopropylmalate dehydrogenase: LMES_1781.

Reaction sequence 15 (genes listed for only part of it)
(1) L-Methionine => S-Adenosyl-L-methionine. Orthophosphate + Diphosphate + S-Adenosyl-L-methionine <=> ATP + L-Methionine + H2O (R00177, EC 2.5.1.6). Catalysed by S-adenosylmethionine synthetase: LMES_1468.
(2) S-Adenosyl-L-methionine => S-Adenosyl-L-homocysteine. Reaction R10404. No gene is listed for this step.
(3) S-Adenosyl-L-homocysteine => S-Ribosyl-L-homocysteine. S-Adenosyl-L-homocysteine + H2O <=> S-Ribosyl-L-homocysteine + Adenine (R00194, EC 3.2.2.9). Catalysed by adenosylhomocysteine nucleosidase: LMES_0633.
(4) S-Ribosyl-L-homocysteine => L-Homocysteine. S-Ribosyl-L-homocysteine <=> (S)-4,5-Dihydroxypentane-2,3-dione + L-Homocysteine (R01291, EC 4.4.1.21). Catalysed by S-ribosylhomocysteine lyase: LMES_1570.
(5) L-Homocysteine => L-Cystathionine. Reaction R10305. No gene is listed for this step.
(6) L-Cystathionine => L-Cysteine. Reaction R01001. No gene is listed for this step.

Reaction sequence 16 (genes listed for only part of it)
(1) 3-Phospho-D-glycerate <=> 3-Phosphonooxypyruvate. 3-Phospho-D-glycerate + NAD+ <=> 3-Phosphonooxypyruvate + NADH + H+ (R01513, EC 1.1.1.95). Catalysed by D-3-phosphoglycerate dehydrogenase / 2-oxoglutarate reductase: LMES_0379, LMES_0435, LMES_1041, LMES_1242.
(2) 3-Phosphonooxypyruvate <=> O-Phospho-L-serine. O-Phospho-L-serine + 2-Oxoglutarate <=> 3-Phosphonooxypyruvate + L-Glutamate (R04173, EC 2.6.1.52). Catalysed by phosphoserine aminotransferase: LMES_1243.
(3) O-Phospho-L-serine => L-Serine. Reaction R00582. No gene is listed for this step.

Further reactions
- L-Threonine => 2-Oxobutanoate. L-Threonine <=> 2-Oxobutanoate + Ammonia (R00996, EC 4.3.1.19). Catalysed by threonine dehydratase: LMES_1708.
- O-Phospho-L-homoserine => L-Threonine. O-Phospho-L-homoserine + H2O <=> L-Threonine + Orthophosphate (R01466, EC 4.2.3.1). Catalysed by threonine synthase: LMES_0711.
- Phenylpyruvate => L-Phenylalanine. L-Phenylalanine + 2-Oxoglutarate <=> Phenylpyruvate + L-Glutamate (R00694, EC 2.6.1.9). Catalysed by histidinol-phosphate aminotransferase: LMES_1330.
- Prephenate => 3-(4-Hydroxyphenyl)pyruvate. Prephenate + NAD+ <=> 3-(4-Hydroxyphenyl)pyruvate + CO2 + NADH + H+ (R01728, EC 1.3.1.12). Catalysed by prephenate dehydrogenase: LMES_0972.
- 3-(4-Hydroxyphenyl)pyruvate => L-Tyrosine. L-Tyrosine + 2-Oxoglutarate <=> 3-(4-Hydroxyphenyl)pyruvate + L-Glutamate (R00734, EC 2.6.1.9). Catalysed by histidinol-phosphate aminotransferase: LMES_1330.
- D-Ribose 5-phosphate => 5-Phospho-alpha-D-ribose 1-diphosphate. ATP + D-Ribose 5-phosphate <=> AMP + 5-Phospho-alpha-D-ribose 1-diphosphate (R01049, EC 2.7.6.1). Catalysed by ribose-phosphate pyrophosphokinase: LMES_0623, LMES_1703.
- 3-Methyl-2-oxobutanoic acid => alpha-Isopropylmalate. alpha-Isopropylmalate + CoA <=> Acetyl-CoA + 3-Methyl-2-oxobutanoic acid + H2O (R01213, EC 2.3.3.13). Catalysed by 2-isopropylmalate synthase: LMES_1782.
- alpha-Isopropylmalate => (2R,3S)-3-Isopropylmalate. (2R,3S)-3-Isopropylmalate <=> alpha-Isopropylmalate (R10170, EC 4.2.1.33). Catalysed by 3-isopropylmalate/(R)-2-methylmalate dehydratase large subunit: LMES_1780; 3-isopropylmalate/(R)-2-methylmalate dehydratase small subunit: LMES_1779.
- (2R,3S)-3-Isopropylmalate => 4-Methyl-2-oxopentanoate. (2R,3S)-3-Isopropylmalate + NAD+ <=> 4-Methyl-2-oxopentanoate + CO2 + NADH + H+ (R10052, EC 1.1.1.85). Catalysed by 3-isopropylmalate dehydrogenase: LMES_1781.
- L-Glutamate => L-Glutamine. ATP + L-Glutamate + Ammonia <=> ADP + Orthophosphate + L-Glutamine (R00253, EC 6.3.1.2). Catalysed by glutamine synthetase: LMES_0643.
- L-Glutamine => L-Glutamate. 2 L-Glutamate + NADP+ <=> L-Glutamine + 2-Oxoglutarate + NADPH + H+ (R00114, EC 1.4.1.13). Catalysed by glutamate synthase (NADPH) large chain: LMES_0741; glutamate synthase (NADPH) small chain: LMES_0742.
- Glycine <=> L-Serine. 5,10-Methylenetetrahydrofolate + Glycine + H2O <=> Tetrahydrofolate + L-Serine (R00945, EC 2.1.2.1). Catalysed by glycine hydroxymethyltransferase: LMES_0712.
- L-Serine => Pyruvate. L-Serine <=> Pyruvate + Ammonia (R00220, EC 4.3.1.19). Catalysed by threonine dehydratase: LMES_1708.
- (S)-1-Pyrroline-5-carboxylate => L-Proline. L-Proline + NAD+ <=> (S)-1-Pyrroline-5-carboxylate + NADH + H+ (R01248, EC 1.5.1.2). Catalysed by pyrroline-5-carboxylate reductase: LMES_1617.
- O-Phospho-L-serine => L-Cysteine. O-Phospho-L-serine + Hydrogen sulfide <=> L-Cysteine + Orthophosphate (R07274, EC 2.5.1.47). Catalysed by cysteine synthase: LMES_1069.
- L-Histidinol => L-Histidine. L-Histidinol + 2 NAD+ + H2O <=> L-Histidine + 2 NADH + 2 H+ (R01158, EC 1.1.1.23). Catalysed by histidinol dehydrogenase: LMES_1337.
- L-Leucine <=> 4-Methyl-2-oxopentanoate. L-Leucine + 2-Oxoglutarate <=> 4-Methyl-2-oxopentanoate + L-Glutamate (R01090, EC 2.6.1.42). Catalysed by branched-chain amino acid aminotransferase: LMES_1101.

The pathway described above: Biosynthesis of amino acids - Leuconostoc mesenteroides KFRI-MG
KEGG pathway lmk01230
Class: Pathway map

Modules complete in this genome
- Valine/isoleucine biosynthesis, pyruvate => valine / 2-oxobutanoate => isoleucine (M00019)
- Cysteine biosynthesis, serine => cysteine (M00021)
- Tryptophan biosynthesis, chorismate => tryptophan (M00023)
- Ornithine biosynthesis, glutamate => ornithine (M00028)
- Glycolysis, core module involving three-carbon compounds (M00002)
- PRPP biosynthesis, ribose-5P => PRPP (M00005)
- Proline biosynthesis, glutamate => proline (M00015)
- Methionine biosynthesis, aspartate => homoserine => methionine (M00017)
- Threonine biosynthesis, aspartate => homoserine => threonine (M00018)
- Isoleucine biosynthesis, threonine => 2-oxobutanoate => isoleucine (M00570)
- Leucine biosynthesis, 2-oxoisovalerate => 2-oxoisocaproate (M00432)
- Arginine biosynthesis, ornithine => arginine (M00844)
